A KEGG organism pathway
Organism: Acinetobacter baylyi (Prokaryotes > Bacteria > other Gammaproteobacteria > Acinetobacter)
Derived from the reference map by orthology, which does not show that the pathway is active here.

## Reaction sequence 1
(1) Acetyl-CoA + Oxaloacetate <=> Citrate. Citrate + CoA <=> Acetyl-CoA + H2O + Oxaloacetate (R00351, EC 2.3.3.1, 2.3.3.5). Catalysed by citrate synthase: gltA (ACIAD2886); 2-methylcitrate synthase: prpC (ACIAD2756).
(2) Citrate => Isocitrate. Citrate <=> cis-Aconitate + H2O (R01325, EC 4.2.1.3). Catalysed by aconitate hydratase 2 / 2-methylisocitrate dehydratase: acnB (ACIAD2395); aconitate hydratase A / 2-methylisocitrate dehydratase: acnA (ACIAD3090). Then: Isocitrate <=> cis-Aconitate + H2O (R01900, EC 4.2.1.3). Catalysed by aconitate hydratase 2 / 2-methylisocitrate dehydratase: acnB; aconitate hydratase A / 2-methylisocitrate dehydratase: acnA. Alternatively: Citrate <=> Isocitrate (R01324, EC 4.2.1.3). Catalysed by aconitate hydratase 2 / 2-methylisocitrate dehydratase: acnB; aconitate hydratase A / 2-methylisocitrate dehydratase: acnA.
(3) Isocitrate => 2-Oxoglutarate. Isocitrate + NADP+ <=> Oxalosuccinate + NADPH + H+ (R01899, EC 1.1.1.42). Catalysed by isocitrate dehydrogenase: idh (ACIAD1187), icd (ACIAD1190). Then: Oxalosuccinate <=> 2-Oxoglutarate + CO2 (R00268, EC 1.1.1.42). Catalysed by isocitrate dehydrogenase: idh, icd. Alternatively: Isocitrate + NADP+ <=> 2-Oxoglutarate + CO2 + NADPH + H+ (R00267, EC 1.1.1.42). Catalysed by isocitrate dehydrogenase: idh, icd.
(4) 2-Oxoglutarate + Enzyme N6-(lipoyl)lysine => [Dihydrolipoyllysine-residue succinyltransferase] S-succinyldihydrolipoyllysine. 2-Oxoglutarate + Thiamin diphosphate <=> 3-Carboxy-1-hydroxypropyl-ThPP + CO2 (R00621, EC 1.2.4.2). Catalysed by 2-oxoglutarate dehydrogenase E1 component: sucA (ACIAD2876). Then: 3-Carboxy-1-hydroxypropyl-ThPP + Enzyme N6-(lipoyl)lysine <=> [Dihydrolipoyllysine-residue succinyltransferase] S-succinyldihydrolipoyllysine + Thiamin diphosphate (R03316, EC 1.2.4.2). Catalysed by 2-oxoglutarate dehydrogenase E1 component: sucA. Alternatively: 2-Oxoglutarate + Enzyme N6-(lipoyl)lysine <=> [Dihydrolipoyllysine-residue succinyltransferase] S-succinyldihydrolipoyllysine + CO2 (R01700, EC 1.2.4.2). Catalysed by 2-oxoglutarate dehydrogenase E1 component: sucA.
(5) [Dihydrolipoyllysine-residue succinyltransferase] S-succinyldihydrolipoyllysine => Succinyl-CoA + Enzyme N6-(dihydrolipoyl)lysine. Succinyl-CoA + Enzyme N6-(dihydrolipoyl)lysine <=> CoA + [Dihydrolipoyllysine-residue succinyltransferase] S-succinyldihydrolipoyllysine (R02570, EC 2.3.1.61). Catalysed by 2-oxoglutarate dehydrogenase E2 component (dihydrolipoamide succinyltransferase): sucB (ACIAD2875).
(6) Enzyme N6-(dihydrolipoyl)lysine => Enzyme N6-(lipoyl)lysine. Enzyme N6-(dihydrolipoyl)lysine + NAD+ <=> Enzyme N6-(lipoyl)lysine + NADH + H+ (R07618, EC 1.8.1.4). Catalysed by dihydrolipoyl dehydrogenase: acoL (ACIAD1020), lpd (ACIAD2874), ACIAD3145.
(7) Succinyl-CoA <=> Succinate. ATP + Succinate + CoA <=> ADP + Orthophosphate + Succinyl-CoA (R00405, EC 6.2.1.5). Catalysed by succinyl-CoA synthetase alpha subunit: sucD (ACIAD2872); succinyl-CoA synthetase beta subunit: sucC (ACIAD2873). Alternatively: Succinyl-CoA + Acetate <=> Acetyl-CoA + Succinate (R10343, EC 2.8.3.18). Catalysed by succinyl-CoA:acetate CoA-transferase: ACIAD3390.
(8) Succinate <=> Fumarate. Quinone + Succinate <=> Hydroquinone + Fumarate (R02164, EC 1.3.5.1). Catalysed by succinate dehydrogenase flavoprotein subunit: sdhA (ACIAD2880); succinate dehydrogenase iron-sulfur subunit: sdhB (ACIAD2879); succinate dehydrogenase cytochrome b subunit: sdhC (ACIAD2882); succinate dehydrogenase membrane anchor subunit: sdhD (ACIAD2881).
(9) Fumarate <=> (S)-Malate. (S)-Malate <=> Fumarate + H2O (R01082, EC 4.2.1.2). Catalysed by fumarate hydratase, class I: fumA (ACIAD0538); fumarate hydratase, class II: fumC (ACIAD1890).
(10) (S)-Malate => Oxaloacetate. (S)-Malate + NAD+ <=> Oxaloacetate + NADH + H+ (R00342, EC 1.1.1.37). Catalysed by malate dehydrogenase: mdh (ACIAD3155). Alternatively: (S)-Malate + Quinone <=> Oxaloacetate + Hydroquinone (R00361, EC 1.1.5.4). Catalysed by malate dehydrogenase (quinone): mqo (ACIAD1007).

## Reaction sequence 2
(1) Oxaloacetate + Propanoyl-CoA <=> 2-Methylcitrate. 2-Methylcitrate + CoA <=> Propanoyl-CoA + Oxaloacetate + H2O (R00931, EC 2.3.3.5). Catalysed by 2-methylcitrate synthase: prpC.
(2) 2-Methylcitrate => 2-Methyl-trans-aconitate. 2-Methylcitrate <=> 2-Methyl-trans-aconitate + H2O (R11263, EC 4.2.1.117). Catalysed by 2-methylcitrate dehydratase (2-methyl-trans-aconitate forming): ACIAD2755.
(3) 2-Methyl-trans-aconitate <=> (Z)-But-2-ene-1,2,3-tricarboxylate (R11264, EC 5.3.3.-). Catalysed by 2-methylaconitate isomerase: ACIAD2700.
(4) (Z)-But-2-ene-1,2,3-tricarboxylate <=> (2S,3R)-3-Hydroxybutane-1,2,3-tricarboxylate. (2S,3R)-3-Hydroxybutane-1,2,3-tricarboxylate <=> (Z)-But-2-ene-1,2,3-tricarboxylate + H2O (R04425, EC 4.2.1.99). Catalysed by aconitate hydratase 2 / 2-methylisocitrate dehydratase: acnB; aconitate hydratase A / 2-methylisocitrate dehydratase: acnA.
(5) (2S,3R)-3-Hydroxybutane-1,2,3-tricarboxylate <=> Succinate. (2S,3R)-3-Hydroxybutane-1,2,3-tricarboxylate <=> Pyruvate + Succinate (R00409, EC 4.1.3.30). Catalysed by isocitrate/methylisocitrate lyase: aceA (ACIAD1084); methylisocitrate lyase: prpB (ACIAD2758).
(6) Succinate <=> Fumarate. Reaction R02164 (sdhA, sdhB, sdhC, sdhD), as in step 8 of reaction sequence 1.
(7) Fumarate <=> (S)-Malate. Reaction R01082 (fumA, fumC), as in step 9 of reaction sequence 1.
(8) (S)-Malate => Oxaloacetate. Reaction R00342 (mdh), as in step 10 of reaction sequence 1. Alternatively: Reaction R00361 (mqo), as in step 10 of reaction sequence 1.

## Reaction sequence 3
(1) D-Fructose 6-phosphate + D-Glyceraldehyde 3-phosphate <=> D-Erythrose 4-phosphate + D-Xylulose 5-phosphate (R01067, EC 2.2.1.1). Catalysed by transketolase: tkt (ACIAD2035).
(2) D-Erythrose 4-phosphate + D-Fructose 6-phosphate <=> Sedoheptulose 7-phosphate + D-Glyceraldehyde 3-phosphate. Sedoheptulose 7-phosphate + D-Glyceraldehyde 3-phosphate <=> D-Erythrose 4-phosphate + D-Fructose 6-phosphate (R08575, EC 2.2.1.2). Catalysed by transaldolase: tal (ACIAD1980).
(3) Sedoheptulose 7-phosphate + D-Glyceraldehyde 3-phosphate <=> D-Ribose 5-phosphate + D-Xylulose 5-phosphate (R01641, EC 2.2.1.1). Catalysed by transketolase: tkt.
(4) D-Xylulose 5-phosphate <=> D-Ribulose 5-phosphate. D-Ribulose 5-phosphate <=> D-Xylulose 5-phosphate (R01529, EC 5.1.3.1). Catalysed by ribulose-phosphate 3-epimerase: rpe (ACIAD0685).
(5) D-Ribulose 5-phosphate <=> D-Ribose 5-phosphate. D-Ribose 5-phosphate <=> D-Ribulose 5-phosphate (R01056, EC 5.3.1.6). Catalysed by ribose 5-phosphate isomerase A: rpiA (ACIAD1358).

## Reaction sequence 4
(1) Acetyl-CoA + Oxaloacetate <=> Citrate. Reaction R00351 (gltA, prpC), as in step 1 of reaction sequence 1.
(2) Citrate => cis-Aconitate. Reaction R01325 (acnB, acnA), as in step 2 of reaction sequence 1.
(3) cis-Aconitate => Isocitrate. Reaction R01900 (acnB, acnA), as in step 2 of reaction sequence 1.
(4) Isocitrate => Glyoxylate. Isocitrate <=> Succinate + Glyoxylate (R00479, EC 4.1.3.1). Catalysed by isocitrate/methylisocitrate lyase: aceA.
(5) Acetyl-CoA + Glyoxylate <=> (S)-Malate. (S)-Malate + CoA <=> Acetyl-CoA + H2O + Glyoxylate (R00472, EC 2.3.3.9). Catalysed by malate synthase: glcB (ACIAD2335).
(6) (S)-Malate <=> Oxaloacetate. Reaction R00342 (mdh), as in step 10 of reaction sequence 1.

## Reaction sequence 5
(1) 3-Phospho-D-glycerate => 3-Phosphonooxypyruvate. 3-Phospho-D-glycerate + NAD+ <=> 3-Phosphonooxypyruvate + NADH + H+ (R01513, EC 1.1.1.95). Catalysed by D-3-phosphoglycerate dehydrogenase / 2-oxoglutarate reductase: serA (ACIAD3302).
(2) 3-Phosphonooxypyruvate => O-Phospho-L-serine. O-Phospho-L-serine + 2-Oxoglutarate <=> 3-Phosphonooxypyruvate + L-Glutamate (R04173, EC 2.6.1.52). Catalysed by phosphoserine aminotransferase: serC (ACIAD2647).
(3) O-Phospho-L-serine => L-Serine. O-Phospho-L-serine + H2O <=> L-Serine + Orthophosphate (R00582, EC 3.1.3.3). Catalysed by phosphoserine phosphatase: serB (ACIAD3567); phosphoserine / homoserine phosphotransferase: ACIAD0834.

## Reaction sequence 6
(1) L-Serine => O-Acetyl-L-serine. L-Serine + Acetyl-CoA <=> O-Acetyl-L-serine + CoA (R00586, EC 2.3.1.30). Catalysed by serine O-acetyltransferase: srpH (ACIAD1584), srpH (ACIAD1763), cysE (ACIAD2091).
(2) O-Acetyl-L-serine + Hydrogen sulfide => L-Cysteine. O-Acetyl-L-serine + Hydrogen sulfide <=> L-Cysteine + Acetate (R00897, EC 2.5.1.47). Catalysed by cysteine synthase: cysK (ACIAD1662).

## Reaction sequence 7
(1) Acetyl-CoA <=> Acetyl phosphate. Acetyl-CoA + Orthophosphate <=> CoA + Acetyl phosphate (R00230, EC 2.3.1.8). Catalysed by phosphate acetyltransferase: pta (ACIAD0540).
(2) Acetyl phosphate <=> Acetate. ATP + Acetate <=> ADP + Acetyl phosphate (R00315, EC 2.7.2.1). Catalysed by acetate kinase: ack (ACIAD0541).

## Reaction sequence 8 (genes listed for only part of it)
(1) CO2 + D-Ribulose 1,5-bisphosphate => 3-Phospho-D-glycerate. Reaction R00024. No gene is listed for this step.
(2) 3-Phospho-D-glycerate <=> 3-Phospho-D-glyceroyl phosphate. ATP + 3-Phospho-D-glycerate <=> ADP + 3-Phospho-D-glyceroyl phosphate (R01512, EC 2.7.2.3). Catalysed by phosphoglycerate kinase: pgk (ACIAD1927).
(3) 3-Phospho-D-glyceroyl phosphate <=> D-Glyceraldehyde 3-phosphate. D-Glyceraldehyde 3-phosphate + Orthophosphate + NAD+ <=> 3-Phospho-D-glyceroyl phosphate + NADH + H+ (R01061, EC 1.2.1.12). Catalysed by glyceraldehyde 3-phosphate dehydrogenase (phosphorylating): epd (ACIAD1255), gap (ACIAD2565).
(4) D-Glyceraldehyde 3-phosphate <=> Glycerone phosphate (R01015, EC 5.3.1.1). Catalysed by triosephosphate isomerase (TIM): tpiA (ACIAD0363).
(5) D-Glyceraldehyde 3-phosphate + Glycerone phosphate <=> D-Fructose 1,6-bisphosphate. D-Fructose 1,6-bisphosphate <=> Glycerone phosphate + D-Glyceraldehyde 3-phosphate (R01068, EC 4.1.2.13). Catalysed by fructose-bisphosphate aldolase, class II: fda (ACIAD1925).
(6) D-Fructose 1,6-bisphosphate => D-Fructose 6-phosphate. D-Fructose 1,6-bisphosphate + H2O <=> D-Fructose 6-phosphate + Orthophosphate (R00762, EC 3.1.3.11). Catalysed by fructose-1,6-bisphosphatase I: fbp (ACIAD2625).
(7) D-Fructose 6-phosphate + D-Glyceraldehyde 3-phosphate <=> D-Erythrose 4-phosphate + D-Xylulose 5-phosphate. Reaction R01067 (tkt), as in step 1 of reaction sequence 3.
(8) D-Erythrose 4-phosphate + Glycerone phosphate => Sedoheptulose 1,7-bisphosphate. Sedoheptulose 1,7-bisphosphate <=> Glycerone phosphate + D-Erythrose 4-phosphate (R01829, EC 4.1.2.13). Catalysed by fructose-bisphosphate aldolase, class II: fda.
(9) From the product of step 7: D-Erythrose 4-phosphate + D-Fructose 6-phosphate <=> Sedoheptulose 7-phosphate + D-Glyceraldehyde 3-phosphate. Reaction R08575 (tal), as in step 2 of reaction sequence 3.
(10) From the product of step 8: Sedoheptulose 1,7-bisphosphate => Sedoheptulose 7-phosphate. Reaction R01845. No gene is listed for this step.
(11) Sedoheptulose 7-phosphate + D-Glyceraldehyde 3-phosphate <=> D-Ribose 5-phosphate + D-Xylulose 5-phosphate. Reaction R01641 (tkt), as in step 3 of reaction sequence 3.
(12) D-Ribose 5-phosphate <=> D-Ribulose 5-phosphate. Reaction R01056 (rpiA), as in step 5 of reaction sequence 3.
(13) From the product of step 11: D-Xylulose 5-phosphate <=> D-Ribulose 5-phosphate. Reaction R01529 (rpe), as in step 4 of reaction sequence 3.
(14) D-Ribulose 5-phosphate => D-Ribulose 1,5-bisphosphate. Reaction R01523. No gene is listed for this step.

## Reaction sequence 9 (genes listed for only part of it)
(1) alpha-D-Glucose => alpha-D-Glucose 6-phosphate. Reaction R01786 or R02189 or R09085. No gene is listed for this step.
(2) alpha-D-Glucose 6-phosphate <=> D-Fructose 6-phosphate (R13199, EC 5.3.1.9). Catalysed by glucose-6-phosphate isomerase: pgi (ACIAD0101).
(3) D-Fructose 6-phosphate => D-Fructose 1,6-bisphosphate. Reaction R00756 or R05805. No gene is listed for this step.
(4) D-Fructose 1,6-bisphosphate <=> Glycerone phosphate + D-Glyceraldehyde 3-phosphate. Reaction R01068 (fda), as in step 5 of reaction sequence 8.
(5) Glycerone phosphate <=> D-Glyceraldehyde 3-phosphate. Reaction R01015 (tpiA), as in step 4 of reaction sequence 8.
(6) D-Glyceraldehyde 3-phosphate <=> 3-Phospho-D-glyceroyl phosphate. Reaction R01061 (epd, gap), as in step 3 of reaction sequence 8.
(7) 3-Phospho-D-glyceroyl phosphate <=> 3-Phospho-D-glycerate. Reaction R01512 (pgk), as in step 2 of reaction sequence 8.
(8) 3-Phospho-D-glycerate <=> 2-Phospho-D-glycerate. 2-Phospho-D-glycerate <=> 3-Phospho-D-glycerate (R01518, EC 5.4.2.12). Catalysed by 2,3-bisphosphoglycerate-independent phosphoglycerate mutase: gpmI (ACIAD0256).
(9) 2-Phospho-D-glycerate <=> Phosphoenolpyruvate. 2-Phospho-D-glycerate <=> Phosphoenolpyruvate + H2O (R00658, EC 4.2.1.11). Catalysed by enolase 1/2/3: eno (ACIAD2001).
(10) Phosphoenolpyruvate => Pyruvate. Reaction R00200. No gene is listed for this step.

## Reaction sequence 10 (genes listed for only part of it)
(1) Glycine => L-Serine. 5,10-Methylenetetrahydrofolate + Glycine + H2O <=> Tetrahydrofolate + L-Serine (R00945, EC 2.1.2.1). Catalysed by glycine hydroxymethyltransferase: glyA (ACIAD2255).
(2) L-Serine => Hydroxypyruvate. Reaction R00588. No gene is listed for this step.
(3) Hydroxypyruvate => D-Glycerate. D-Glycerate + NAD+ <=> Hydroxypyruvate + NADH + H+ (R01388, EC 1.1.1.29). Catalysed by glycerate dehydrogenase: ACIAD1301.
(4) D-Glycerate => 2-Phospho-D-glycerate. Reaction R08572. No gene is listed for this step.
(5) 2-Phospho-D-glycerate <=> Phosphoenolpyruvate. Reaction R00658 (eno), as in step 9 of reaction sequence 9.
(6) Phosphoenolpyruvate => Oxaloacetate. Orthophosphate + Oxaloacetate <=> H2O + Phosphoenolpyruvate + CO2 (R00345, EC 4.1.1.31). Catalysed by phosphoenolpyruvate carboxylase: ppc (ACIAD3627).
(7) Oxaloacetate <=> (S)-Malate. Reaction R00342 (mdh), as in step 10 of reaction sequence 1.
(8) (S)-Malate => L-Malyl-CoA. Reaction R01256. No gene is listed for this step.
(9) L-Malyl-CoA <=> Glyoxylate. Reaction R00473. No gene is listed for this step.
(10) Glyoxylate => Glycine. Reaction R00588. No gene is listed for this step.

## Reaction sequence 11 (genes listed for only part of it)
(1) beta-D-Glucose 6-phosphate => D-Glucono-1,5-lactone 6-phosphate. Reaction R02736. No gene is listed for this step.
(2) D-Glucono-1,5-lactone 6-phosphate => 6-Phospho-D-gluconate. Reaction R02035. No gene is listed for this step.
(3) 6-Phospho-D-gluconate => 2-Dehydro-3-deoxy-6-phospho-D-gluconate. 6-Phospho-D-gluconate <=> 2-Dehydro-3-deoxy-6-phospho-D-gluconate + H2O (R02036, EC 4.2.1.12). Catalysed by phosphogluconate dehydratase: edd (ACIAD0542).
(4) 2-Dehydro-3-deoxy-6-phospho-D-gluconate <=> D-Glyceraldehyde 3-phosphate + Pyruvate (R05605, EC 4.1.2.14). Catalysed by 2-dehydro-3-deoxyphosphogluconate aldolase / (4S)-4-hydroxy-2-oxoglutarate aldolase: eda (ACIAD0543).

## Further reactions
Acetyl-CoA => Malonyl-CoA. ATP + Acetyl-CoA + HCO3- <=> ADP + Orthophosphate + Malonyl-CoA (R00742, EC 6.4.1.2). Catalysed by acetyl-CoA carboxylase, biotin carboxylase subunit: accC (ACIAD1736); acetyl-CoA carboxylase carboxyl transferase subunit alpha: accA (ACIAD3035); acetyl-CoA carboxylase carboxyl transferase subunit beta: accD (ACIAD0643); acetyl-CoA carboxylase biotin carboxyl carrier protein: accB (ACIAD1737); acetyl-CoA/propionyl-CoA/long-chain acyl-CoA carboxylase, biotin carboxylase, biotin carboxyl carrier protein: bccA (ACIAD2517).
3-Hydroxypropionyl-CoA => Propenoyl-CoA. 3-Hydroxypropionyl-CoA <=> Propenoyl-CoA + H2O (R03045, EC 4.2.1.17). Catalysed by 3-hydroxyacyl-CoA dehydrogenase / enoyl-CoA hydratase / 3-hydroxybutyryl-CoA epimerase: ACIAD2989; 3-hydroxyacyl-CoA dehydrogenase / enoyl-CoA hydratase / 3-hydroxybutyryl-CoA epimerase / enoyl-CoA isomerase: fadB (ACIAD0335).
Propanoyl-CoA => (S)-Methylmalonyl-CoA. ATP + Propanoyl-CoA + HCO3- <=> ADP + Orthophosphate + (S)-Methylmalonyl-CoA (R01859, EC 6.4.1.3). Catalysed by acetyl-CoA/propionyl-CoA/long-chain acyl-CoA carboxylase, biotin carboxylase, biotin carboxyl carrier protein: bccA.
Crotonoyl-CoA <=> (S)-3-Hydroxybutanoyl-CoA. (S)-3-Hydroxybutanoyl-CoA <=> Crotonoyl-CoA + H2O (R03026, EC 4.2.1.17). Catalysed by 3-hydroxyacyl-CoA dehydrogenase / enoyl-CoA hydratase / 3-hydroxybutyryl-CoA epimerase: ACIAD2989; 3-hydroxyacyl-CoA dehydrogenase / enoyl-CoA hydratase / 3-hydroxybutyryl-CoA epimerase / enoyl-CoA isomerase: fadB.
(S)-3-Hydroxybutanoyl-CoA <=> Acetoacetyl-CoA. (S)-3-Hydroxybutanoyl-CoA + NAD+ <=> Acetoacetyl-CoA + NADH + H+ (R01975, EC 1.1.1.35). Catalysed by 3-hydroxyacyl-CoA dehydrogenase / enoyl-CoA hydratase / 3-hydroxybutyryl-CoA epimerase: ACIAD2989; 3-hydroxyacyl-CoA dehydrogenase / enoyl-CoA hydratase / 3-hydroxybutyryl-CoA epimerase / enoyl-CoA isomerase: fadB.
Pyruvate => Phosphoenolpyruvate. ATP + Pyruvate + H2O <=> AMP + Phosphoenolpyruvate + Orthophosphate (R00199, EC 2.7.9.2). Catalysed by pyruvate, water dikinase: ppsA (ACIAD2423).
Hydrogen peroxide => Oxygen. 2 Hydrogen peroxide <=> Oxygen + 2 H2O (R00009, EC 1.11.1.6). Catalysed by catalase: katA (ACIAD0451).
Glycine => Ammonia. Glycine + Tetrahydrofolate + NAD+ <=> 5,10-Methylenetetrahydrofolate + Ammonia + CO2 + NADH + H+ (R01221, EC 1.4.1.27). Catalysed by dihydrolipoyl dehydrogenase: acoL, lpd, ACIAD3145; glycine cleavage system H protein: gcvH (ACIAD1876).
(S)-Malate <=> Pyruvate. (S)-Malate + NAD+ <=> Pyruvate + CO2 + NADH + H+ (R00214, EC 1.1.1.38). Catalysed by malate dehydrogenase (oxaloacetate-decarboxylating): sfcA (ACIAD0166).
Acetate => Acetyl-CoA. ATP + Acetate + CoA <=> AMP + Diphosphate + Acetyl-CoA (R00235, EC 6.2.1.1). Catalysed by acetyl-CoA synthetase: ACIAD1611.
10-Formyltetrahydrofolate => 5,10-Methenyltetrahydrofolate. 5,10-Methenyltetrahydrofolate + H2O <=> 10-Formyltetrahydrofolate + H+ (R01655, EC 3.5.4.9). Catalysed by methylenetetrahydrofolate dehydrogenase (NADP+) / methenyltetrahydrofolate cyclohydrolase: folD (ACIAD2553), folD (ACIAD2847).
5,10-Methenyltetrahydrofolate => 5,10-Methylenetetrahydrofolate. 5,10-Methylenetetrahydrofolate + NADP+ <=> 5,10-Methenyltetrahydrofolate + NADPH (R01220, EC 1.5.1.5). Catalysed by methylenetetrahydrofolate dehydrogenase (NADP+) / methenyltetrahydrofolate cyclohydrolase: folD.
5,10-Methylenetetrahydrofolate => 5-Methyltetrahydrofolate. 5-Methyltetrahydrofolate + NAD+ <=> 5,10-Methylenetetrahydrofolate + NADH + H+ (R07168, EC 1.5.1.54). Catalysed by methylenetetrahydrofolate reductase (NADH): ACIAD1783, metF (ACIAD2283).
Propanoyl-CoA => Propenoyl-CoA. Electron-transferring flavoprotein + Propanoyl-CoA <=> Reduced electron-transferring flavoprotein + Propenoyl-CoA (R04432, EC 1.3.8.1). Catalysed by butyryl-CoA dehydrogenase: ACIAD1607, ACIAD1613.
3-Oxopropanoate => Acetyl-CoA. 3-Oxopropanoate + CoA + NAD+ <=> Acetyl-CoA + CO2 + NADH + H+ (R00705, EC 1.2.1.18, 1.2.1.27). Catalysed by malonate-semialdehyde dehydrogenase (acetylating) / methylmalonate-semialdehyde dehydrogenase: mmsA (ACIAD1604).
3-Oxopropanoate => Acetyl-CoA. 3-Oxopropanoate + CoA + NADP+ <=> Acetyl-CoA + CO2 + NADPH + H+ (R00706, EC 1.2.1.18). Catalysed by malonate-semialdehyde dehydrogenase (acetylating) / methylmalonate-semialdehyde dehydrogenase: mmsA.
(S)-Malate <=> Pyruvate + CO2. (S)-Malate + NADP+ <=> Pyruvate + CO2 + NADPH + H+ (R00216, EC 1.1.1.40). Catalysed by malate dehydrogenase (oxaloacetate-decarboxylating)(NADP+): ACIAD2287.
Dihydrolipoylprotein => Lipoylprotein. Dihydrolipoylprotein + NAD+ <=> Lipoylprotein + NADH + H+ (R03815, EC 1.8.1.4). Catalysed by dihydrolipoyl dehydrogenase: acoL, lpd, ACIAD3145.
D-Ribose 5-phosphate <=> 5-Phospho-alpha-D-ribose 1-diphosphate. ATP + D-Ribose 5-phosphate <=> AMP + 5-Phospho-alpha-D-ribose 1-diphosphate (R01049, EC 2.7.6.1). Catalysed by ribose-phosphate pyrophosphokinase: ACIAD0964, prs (ACIAD2907).
2-Oxoglutarate <=> L-Glutamate. L-Glutamate + NADP+ + H2O <=> 2-Oxoglutarate + Ammonia + NADPH + H+ (R00248, EC 1.4.1.3). Catalysed by glutamate dehydrogenase (NAD(P)+): gdh (ACIAD2680).
Pyruvate => Acetyl-CoA. Pyruvate + CoA + NAD+ <=> Acetyl-CoA + CO2 + NADH + H+ (R00209, EC 1.2.1.104). Catalysed by pyruvate dehydrogenase E1 component: aceE (ACIAD3507); dihydrolipoyl dehydrogenase: acoL, lpd, ACIAD3145; pyruvate dehydrogenase E2 component (dihydrolipoyllysine-residue acetyltransferase): acoC (ACIAD1019), aceF (ACIAD3506).
Butanoyl-CoA => Crotonoyl-CoA. Butanoyl-CoA + FAD <=> FADH2 + Crotonoyl-CoA (R01175, EC 1.3.8.1). Catalysed by butyryl-CoA dehydrogenase: ACIAD1607, ACIAD1613.
(S)-3-Hydroxybutanoyl-CoA <=> Acetoacetyl-CoA. (S)-3-Hydroxybutanoyl-CoA + NADP+ <=> Acetoacetyl-CoA + NADPH + H+ (R01976, EC 1.1.1.157). Catalysed by 3-hydroxybutyryl-CoA dehydrogenase: dcaH (ACIAD1690).
D-Glyceraldehyde 3-phosphate => 3-Phospho-D-glycerate. D-Glyceraldehyde 3-phosphate + NADP+ + H2O <=> 3-Phospho-D-glycerate + NADPH + H+ (R01058, EC 1.2.1.9). Catalysed by glyceraldehyde-3-phosphate dehydrogenase (NADP+): ACIAD0546.
2-Oxoglutarate => Succinyl-CoA. 2-Oxoglutarate + CoA + NAD+ <=> Succinyl-CoA + CO2 + NADH + H+ (R08549, EC 1.2.1.105). Catalysed by 2-oxoglutarate dehydrogenase E1 component: sucA; dihydrolipoyl dehydrogenase: acoL, lpd, ACIAD3145; 2-oxoglutarate dehydrogenase E2 component (dihydrolipoamide succinyltransferase): sucB.
alpha-D-Glucose 6-phosphate <=> beta-D-Fructose 6-phosphate (R02740, EC 5.3.1.9). Catalysed by glucose-6-phosphate isomerase: pgi.
L-Serine => Ammonia + Pyruvate. L-Serine <=> Pyruvate + Ammonia (R00220, EC 4.3.1.19). Catalysed by threonine dehydratase: ilvA (ACIAD1357).
D-Gluconic acid => 6-Phospho-D-gluconate. ATP + D-Gluconic acid <=> ADP + 6-Phospho-D-gluconate (R01737, EC 2.7.1.12). Catalysed by gluconokinase: gntK (ACIAD0545).
Formaldehyde => Formate. S-Formylglutathione + H2O <=> Formate + Glutathione (R00527, EC 3.1.2.12). Catalysed by S-formylglutathione hydrolase: ACIAD0682.
Formaldehyde => Formate. S-(Hydroxymethyl)glutathione + NAD+ <=> S-Formylglutathione + NADH + H+ (R06983, EC 1.1.1.284). Catalysed by S-(hydroxymethyl)glutathione dehydrogenase / alcohol dehydrogenase: frmA (ACIAD1879).
D-Glucono-1,5-lactone => D-Gluconic acid. D-Glucono-1,5-lactone + H2O <=> D-Gluconic acid (R01519, EC 3.1.1.17). Catalysed by gluconolactonase: ACIAD2819.

Name of this pathway: Carbon metabolism - Acinetobacter baylyi
KEGG pathway aci01200
Class: Pathway map

## Modules complete in this genome
Serine biosynthesis, glycerate-3P => serine (M00020)
Cysteine biosynthesis, serine => cysteine (M00021)
Citrate cycle, first carbon oxidation, oxaloacetate => 2-oxoglutarate (M00010)
Citrate cycle, second carbon oxidation, 2-oxoglutarate => oxaloacetate (M00011)
Glyoxylate cycle (M00012)
PRPP biosynthesis, ribose-5P => PRPP (M00005)
Pentose phosphate pathway, non-oxidative phase, fructose-6P => ribose-5P (M00007)
Citrate cycle (TCA cycle, Krebs cycle) (M00009)
Phosphate acetyltransferase-acetate kinase pathway, acetyl-CoA => acetate (M00579)
CAM (Crassulacean acid metabolism), dark (M00168)
Pyruvate oxidation, pyruvate => acetyl-CoA (M00307)
Methylcitrate cycle (M00982)
